A KEGG organism pathway
Organism: Yoonia algicola (Prokaryotes > Bacteria > Alphaproteobacteria > Yoonia)
Genes are placed on KEGG's reference pathway by orthology. The organism may not use every step.
Only part of this genome's gene assignments is listed here. (part 1 of 4)

## Reaction sequence 1 (genes listed for only part of it)
1) Acetyl-[acyl-carrier protein] + Malonyl-[acyl-carrier protein] <=> Acetoacetyl-[acp]. Acetyl-[acyl-carrier protein] + Malonyl-[acyl-carrier protein] <=> Acetoacetyl-[acp] + CO2 + Acyl-carrier protein (R04355, EC 2.3.1.179, 2.3.1.41). Catalysed by 3-oxoacyl-[acyl-carrier-protein] synthase I: fabB (AABB28_10110); 3-oxoacyl-[acyl-carrier-protein] synthase II: fabF (AABB28_06575).
2) Acetoacetyl-[acp] <=> (3R)-3-Hydroxybutanoyl-[acyl-carrier protein]. Reaction R04533.
3) (3R)-3-Hydroxybutanoyl-[acyl-carrier protein] <=> But-2-enoyl-[acyl-carrier protein]. (3R)-3-Hydroxybutanoyl-[acyl-carrier protein] <=> But-2-enoyl-[acyl-carrier protein] + H2O (R04428, EC 4.2.1.59). Catalysed by 3-hydroxyacyl-[acyl-carrier protein] dehydratase / trans-2-decenoyl-[acyl-carrier protein] isomerase: fabA (AABB28_10105); 3-hydroxyacyl-[acyl-carrier-protein] dehydratase: fabZ (AABB28_05605).
4) But-2-enoyl-[acyl-carrier protein] <=> Butyryl-[acp]. Butyryl-[acp] + NAD+ <=> But-2-enoyl-[acyl-carrier protein] + NADH + H+ (R04429, EC 1.3.1.9). Catalysed by enoyl-[acyl-carrier protein] reductase I: AABB28_10115. Alternatively: Butyryl-[acp] + NADP+ <=> But-2-enoyl-[acyl-carrier protein] + NADPH + H+ (R04430, EC 1.3.1.10). Catalysed by enoyl-[acyl-carrier protein] reductase I: AABB28_10115.
5) Butyryl-[acp] + Malonyl-[acyl-carrier protein] <=> 3-Oxohexanoyl-[acp]. Butyryl-[acp] + Malonyl-[acyl-carrier protein] <=> 3-Oxohexanoyl-[acp] + CO2 + Acyl-carrier protein (R04952, EC 2.3.1.179, 2.3.1.41). Catalysed by 3-oxoacyl-[acyl-carrier-protein] synthase I: fabB; 3-oxoacyl-[acyl-carrier-protein] synthase II: fabF.
6) 3-Oxohexanoyl-[acp] <=> (3R)-3-Hydroxyhexanoyl-[acyl-carrier protein]. Reaction R04953.
7) (3R)-3-Hydroxyhexanoyl-[acyl-carrier protein] <=> trans-Hex-2-enoyl-[acp]. (3R)-3-Hydroxyhexanoyl-[acyl-carrier protein] <=> trans-Hex-2-enoyl-[acp] + H2O (R04954, EC 4.2.1.59). Catalysed by 3-hydroxyacyl-[acyl-carrier protein] dehydratase / trans-2-decenoyl-[acyl-carrier protein] isomerase: fabA; 3-hydroxyacyl-[acyl-carrier-protein] dehydratase: fabZ.
8) trans-Hex-2-enoyl-[acp] <=> Hexanoyl-[acp]. Hexanoyl-[acp] + NAD+ <=> trans-Hex-2-enoyl-[acp] + NADH + H+ (R04955, EC 1.3.1.9). Catalysed by enoyl-[acyl-carrier protein] reductase I: AABB28_10115. Alternatively: Hexanoyl-[acp] + NADP+ <=> trans-Hex-2-enoyl-[acp] + NADPH + H+ (R04956, EC 1.3.1.10). Catalysed by enoyl-[acyl-carrier protein] reductase I: AABB28_10115.
9) Hexanoyl-[acp] + Malonyl-[acyl-carrier protein] <=> 3-Oxooctanoyl-[acp]. Hexanoyl-[acp] + Malonyl-[acyl-carrier protein] <=> 3-Oxooctanoyl-[acp] + CO2 + Acyl-carrier protein (R04957, EC 2.3.1.179, 2.3.1.41). Catalysed by 3-oxoacyl-[acyl-carrier-protein] synthase I: fabB; 3-oxoacyl-[acyl-carrier-protein] synthase II: fabF.
10) 3-Oxooctanoyl-[acp] <=> (3R)-3-Hydroxyoctanoyl-[acyl-carrier protein]. Reaction R04536.
11) (3R)-3-Hydroxyoctanoyl-[acyl-carrier protein] <=> trans-Oct-2-enoyl-[acp]. (3R)-3-Hydroxyoctanoyl-[acyl-carrier protein] <=> trans-Oct-2-enoyl-[acp] + H2O (R04537, EC 4.2.1.59). Catalysed by 3-hydroxyacyl-[acyl-carrier protein] dehydratase / trans-2-decenoyl-[acyl-carrier protein] isomerase: fabA; 3-hydroxyacyl-[acyl-carrier-protein] dehydratase: fabZ.
12) trans-Oct-2-enoyl-[acp] <=> Octanoyl-[acp]. Octanoyl-[acp] + NAD+ <=> trans-Oct-2-enoyl-[acp] + NADH + H+ (R04958, EC 1.3.1.9). Catalysed by enoyl-[acyl-carrier protein] reductase I: AABB28_10115. Alternatively: Octanoyl-[acp] + NADP+ <=> trans-Oct-2-enoyl-[acp] + NADPH + H+ (R04959, EC 1.3.1.10). Catalysed by enoyl-[acyl-carrier protein] reductase I: AABB28_10115.
13) Octanoyl-[acp] + Malonyl-[acyl-carrier protein] <=> 3-Oxodecanoyl-[acp]. Octanoyl-[acp] + Malonyl-[acyl-carrier protein] <=> 3-Oxodecanoyl-[acp] + CO2 + Acyl-carrier protein (R04960, EC 2.3.1.179, 2.3.1.41). Catalysed by 3-oxoacyl-[acyl-carrier-protein] synthase I: fabB; 3-oxoacyl-[acyl-carrier-protein] synthase II: fabF.
14) 3-Oxodecanoyl-[acp] <=> (3R)-3-Hydroxydecanoyl-[acyl-carrier protein]. Reaction R04534.
15) (3R)-3-Hydroxydecanoyl-[acyl-carrier protein] <=> trans-Dec-2-enoyl-[acp]. (3R)-3-Hydroxydecanoyl-[acyl-carrier protein] <=> trans-Dec-2-enoyl-[acp] + H2O (R04535, EC 4.2.1.59). Catalysed by 3-hydroxyacyl-[acyl-carrier protein] dehydratase / trans-2-decenoyl-[acyl-carrier protein] isomerase: fabA; 3-hydroxyacyl-[acyl-carrier-protein] dehydratase: fabZ.
16) trans-Dec-2-enoyl-[acp] <=> Decanoyl-[acp]. Decanoyl-[acp] + NAD+ <=> trans-Dec-2-enoyl-[acp] + NADH + H+ (R04961, EC 1.3.1.9). Catalysed by enoyl-[acyl-carrier protein] reductase I: AABB28_10115. Alternatively: Decanoyl-[acp] + NADP+ <=> trans-Dec-2-enoyl-[acp] + NADPH + H+ (R04962, EC 1.3.1.10). Catalysed by enoyl-[acyl-carrier protein] reductase I: AABB28_10115.
17) Decanoyl-[acp] + Malonyl-[acyl-carrier protein] <=> 3-Oxododecanoyl-[acp]. Decanoyl-[acp] + Malonyl-[acyl-carrier protein] <=> 3-Oxododecanoyl-[acp] + CO2 + Acyl-carrier protein (R04963, EC 2.3.1.179, 2.3.1.41). Catalysed by 3-oxoacyl-[acyl-carrier-protein] synthase I: fabB; 3-oxoacyl-[acyl-carrier-protein] synthase II: fabF.
18) 3-Oxododecanoyl-[acp] <=> (3R)-3-Hydroxydodecanoyl-[acyl-carrier protein]. Reaction R04964.
19) (3R)-3-Hydroxydodecanoyl-[acyl-carrier protein] <=> trans-Dodec-2-enoyl-[acp]. (3R)-3-Hydroxydodecanoyl-[acyl-carrier protein] <=> trans-Dodec-2-enoyl-[acp] + H2O (R04965, EC 4.2.1.59). Catalysed by 3-hydroxyacyl-[acyl-carrier protein] dehydratase / trans-2-decenoyl-[acyl-carrier protein] isomerase: fabA; 3-hydroxyacyl-[acyl-carrier-protein] dehydratase: fabZ.
20) trans-Dodec-2-enoyl-[acp] <=> Dodecanoyl-[acyl-carrier protein]. Dodecanoyl-[acyl-carrier protein] + NAD+ <=> trans-Dodec-2-enoyl-[acp] + NADH + H+ (R04724, EC 1.3.1.9). Catalysed by enoyl-[acyl-carrier protein] reductase I: AABB28_10115. Alternatively: Dodecanoyl-[acyl-carrier protein] + NADP+ <=> trans-Dodec-2-enoyl-[acp] + NADPH + H+ (R04725, EC 1.3.1.10). Catalysed by enoyl-[acyl-carrier protein] reductase I: AABB28_10115.
21) Dodecanoyl-[acyl-carrier protein] + Malonyl-[acyl-carrier protein] <=> 3-Oxotetradecanoyl-[acp]. Dodecanoyl-[acyl-carrier protein] + Malonyl-[acyl-carrier protein] <=> 3-Oxotetradecanoyl-[acp] + CO2 + Acyl-carrier protein (R04726, EC 2.3.1.179, 2.3.1.41). Catalysed by 3-oxoacyl-[acyl-carrier-protein] synthase I: fabB; 3-oxoacyl-[acyl-carrier-protein] synthase II: fabF.
22) 3-Oxotetradecanoyl-[acp] <=> (3R)-3-Hydroxytetradecanoyl-[acyl-carrier protein]. Reaction R04566.
23) (3R)-3-Hydroxytetradecanoyl-[acyl-carrier protein] <=> trans-Tetradec-2-enoyl-[acp]. (3R)-3-Hydroxytetradecanoyl-[acyl-carrier protein] <=> trans-Tetradec-2-enoyl-[acp] + H2O (R04568, EC 4.2.1.59). Catalysed by 3-hydroxyacyl-[acyl-carrier protein] dehydratase / trans-2-decenoyl-[acyl-carrier protein] isomerase: fabA; 3-hydroxyacyl-[acyl-carrier-protein] dehydratase: fabZ.
24) trans-Tetradec-2-enoyl-[acp] <=> Tetradecanoyl-[acp]. Tetradecanoyl-[acp] + NAD+ <=> trans-Tetradec-2-enoyl-[acp] + NADH + H+ (R04966, EC 1.3.1.9). Catalysed by enoyl-[acyl-carrier protein] reductase I: AABB28_10115. Alternatively: Tetradecanoyl-[acp] + NADP+ <=> trans-Tetradec-2-enoyl-[acp] + NADPH + H+ (R04967, EC 1.3.1.10). Catalysed by enoyl-[acyl-carrier protein] reductase I: AABB28_10115.
25) Tetradecanoyl-[acp] + Malonyl-[acyl-carrier protein] <=> 3-Oxohexadecanoyl-[acp]. Tetradecanoyl-[acp] + Malonyl-[acyl-carrier protein] <=> 3-Oxohexadecanoyl-[acp] + CO2 + Acyl-carrier protein (R04968, EC 2.3.1.179, 2.3.1.41). Catalysed by 3-oxoacyl-[acyl-carrier-protein] synthase I: fabB; 3-oxoacyl-[acyl-carrier-protein] synthase II: fabF.
26) 3-Oxohexadecanoyl-[acp] <=> (3R)-3-Hydroxypalmitoyl-[acyl-carrier protein]. Reaction R04543.
27) (3R)-3-Hydroxypalmitoyl-[acyl-carrier protein] <=> trans-Hexadec-2-enoyl-[acp]. (3R)-3-Hydroxypalmitoyl-[acyl-carrier protein] <=> trans-Hexadec-2-enoyl-[acp] + H2O (R04544, EC 4.2.1.59). Catalysed by 3-hydroxyacyl-[acyl-carrier protein] dehydratase / trans-2-decenoyl-[acyl-carrier protein] isomerase: fabA; 3-hydroxyacyl-[acyl-carrier-protein] dehydratase: fabZ.
28) trans-Hexadec-2-enoyl-[acp] <=> Hexadecanoyl-[acp]. Hexadecanoyl-[acp] + NAD+ <=> trans-Hexadec-2-enoyl-[acp] + NADH + H+ (R04969, EC 1.3.1.9). Catalysed by enoyl-[acyl-carrier protein] reductase I: AABB28_10115. Alternatively: Hexadecanoyl-[acp] + NADP+ <=> trans-Hexadec-2-enoyl-[acp] + NADPH + H+ (R04970, EC 1.3.1.10). Catalysed by enoyl-[acyl-carrier protein] reductase I: AABB28_10115.

## Reaction sequence 2
1) beta-D-Glucose 6-phosphate <=> D-Glucono-1,5-lactone 6-phosphate. beta-D-Glucose 6-phosphate + NADP+ <=> D-Glucono-1,5-lactone 6-phosphate + NADPH + H+ (R02736, EC 1.1.1.363, 1.1.1.49). Catalysed by glucose-6-phosphate 1-dehydrogenase: zwf (AABB28_03860). Alternatively: beta-D-Glucose 6-phosphate + NAD+ <=> D-Glucono-1,5-lactone 6-phosphate + NADH + H+ (R10907, EC 1.1.1.363). Catalysed by glucose-6-phosphate 1-dehydrogenase: zwf.
2) D-Glucono-1,5-lactone 6-phosphate <=> 6-Phospho-D-gluconate. D-Glucono-1,5-lactone 6-phosphate + H2O <=> 6-Phospho-D-gluconate (R02035, EC 3.1.1.31). Catalysed by 6-phosphogluconolactonase: pgl (AABB28_03865).
3) 6-Phospho-D-gluconate <=> D-Ribulose 5-phosphate. 6-Phospho-D-gluconate + NADP+ <=> D-Ribulose 5-phosphate + CO2 + NADPH + H+ (R01528, EC 1.1.1.44). Catalysed by 6-phosphogluconate dehydrogenase: gndA (AABB28_05310). Alternatively: 6-Phospho-D-gluconate + NAD+ <=> D-Ribulose 5-phosphate + CO2 + NADH + H+ (R10221, EC 1.1.1.343). Catalysed by 6-phosphogluconate dehydrogenase: gndA.
4) D-Ribulose 5-phosphate <=> D-Xylulose 5-phosphate (R01529, EC 5.1.3.1). Catalysed by ribulose-phosphate 3-epimerase: rpe (AABB28_17225).
5) From the product of step 3: D-Ribulose 5-phosphate <=> D-Ribose 5-phosphate. D-Ribose 5-phosphate <=> D-Ribulose 5-phosphate (R01056, EC 5.3.1.6). Catalysed by ribose 5-phosphate isomerase A: rpiA (AABB28_08100); ribose 5-phosphate isomerase B: rpiB (AABB28_15460).
6) D-Ribose 5-phosphate + D-Xylulose 5-phosphate <=> Sedoheptulose 7-phosphate + D-Glyceraldehyde 3-phosphate. Sedoheptulose 7-phosphate + D-Glyceraldehyde 3-phosphate <=> D-Ribose 5-phosphate + D-Xylulose 5-phosphate (R01641, EC 2.2.1.1). Catalysed by transketolase: tkt (AABB28_03500).
7) Sedoheptulose 7-phosphate + D-Glyceraldehyde 3-phosphate <=> D-Erythrose 4-phosphate + D-Fructose 6-phosphate (R08575, EC 2.2.1.2). Catalysed by transaldolase: fsa (AABB28_00745).
8) D-Erythrose 4-phosphate + D-Xylulose 5-phosphate <=> D-Fructose 6-phosphate + D-Glyceraldehyde 3-phosphate. D-Fructose 6-phosphate + D-Glyceraldehyde 3-phosphate <=> D-Erythrose 4-phosphate + D-Xylulose 5-phosphate (R01067, EC 2.2.1.1). Catalysed by transketolase: tkt.
9) D-Fructose 6-phosphate <=> alpha-D-Glucose 6-phosphate. alpha-D-Glucose 6-phosphate <=> D-Fructose 6-phosphate (R13199, EC 5.3.1.9). Catalysed by glucose-6-phosphate isomerase: pgi (AABB28_03870).
10) alpha-D-Glucose 6-phosphate <=> beta-D-Glucose 6-phosphate (R02739, EC 5.3.1.9). Catalysed by glucose-6-phosphate isomerase: pgi.

## Reaction sequence 3 (genes listed for only part of it)
1) Pyruvate <=> (S)-2-Acetolactate. (S)-2-Acetolactate + CO2 <=> 2 Pyruvate (R00226, EC 2.2.1.6). Catalysed by acetolactate synthase I/III small subunit: ilvN (AABB28_06385).
2) (S)-2-Acetolactate <=> 3-Hydroxy-3-methyl-2-oxobutanoic acid (R05071, EC 1.1.1.86). Catalysed by ketol-acid reductoisomerase: ilvC (AABB28_02385).
3) 3-Hydroxy-3-methyl-2-oxobutanoic acid => (R)-2,3-Dihydroxy-3-methylbutanoate. (R)-2,3-Dihydroxy-3-methylbutanoate + NADP+ <=> 3-Hydroxy-3-methyl-2-oxobutanoic acid + NADPH + H+ (R04440, EC 1.1.1.86). Catalysed by ketol-acid reductoisomerase: ilvC.
- Alternative to steps 2-3: (S)-2-Acetolactate => (R)-2,3-Dihydroxy-3-methylbutanoate. (R)-2,3-Dihydroxy-3-methylbutanoate + NADP+ <=> (S)-2-Acetolactate + NADPH + H+ (R04439, EC 1.1.1.86). Catalysed by ketol-acid reductoisomerase: ilvC.
4) (R)-2,3-Dihydroxy-3-methylbutanoate <=> 3-Methyl-2-oxobutanoic acid. (R)-2,3-Dihydroxy-3-methylbutanoate <=> 3-Methyl-2-oxobutanoic acid + H2O (R04441, EC 4.2.1.9). Catalysed by dihydroxy-acid dehydratase: ilvD (AABB28_12365).
5) 3-Methyl-2-oxobutanoic acid <=> L-Valine. Reaction R01214.
6) New starting compound: 2-Oxobutanoate <=> (S)-2-Aceto-2-hydroxybutanoate. Pyruvate + 2-Oxobutanoate <=> (S)-2-Aceto-2-hydroxybutanoate + CO2 (R08648, EC 2.2.1.6). Catalysed by acetolactate synthase I/III small subunit: ilvN.
7) (S)-2-Aceto-2-hydroxybutanoate <=> (R)-3-Hydroxy-3-methyl-2-oxopentanoate (R05069, EC 1.1.1.86). Catalysed by ketol-acid reductoisomerase: ilvC.
8) (R)-3-Hydroxy-3-methyl-2-oxopentanoate => (R)-2,3-Dihydroxy-3-methylpentanoate. (R)-2,3-Dihydroxy-3-methylpentanoate + NADP+ <=> (R)-3-Hydroxy-3-methyl-2-oxopentanoate + NADPH + H+ (R05068, EC 1.1.1.86). Catalysed by ketol-acid reductoisomerase: ilvC.
9) (R)-2,3-Dihydroxy-3-methylpentanoate <=> (S)-3-Methyl-2-oxopentanoic acid. (R)-2,3-Dihydroxy-3-methylpentanoate <=> (S)-3-Methyl-2-oxopentanoic acid + H2O (R05070, EC 4.2.1.9). Catalysed by dihydroxy-acid dehydratase: ilvD.
10) (S)-3-Methyl-2-oxopentanoic acid <=> L-Isoleucine. Reaction R02199.

## Reaction sequence 4 (genes listed for only part of it)
1) L-Aspartate <=> 4-Phospho-L-aspartate. Reaction R00480.
2) 4-Phospho-L-aspartate <=> L-Aspartate 4-semialdehyde. Reaction R02291.
3) L-Aspartate 4-semialdehyde <=> (2S,4S)-4-Hydroxy-2,3,4,5-tetrahydrodipicolinate. Reaction R10147.
4) (2S,4S)-4-Hydroxy-2,3,4,5-tetrahydrodipicolinate <=> 2,3,4,5-Tetrahydrodipicolinate. 2,3,4,5-Tetrahydrodipicolinate + NAD+ + H2O <=> (2S,4S)-4-Hydroxy-2,3,4,5-tetrahydrodipicolinate + NADH + H+ (R04198, EC 1.17.1.8). Catalysed by 4-hydroxy-tetrahydrodipicolinate reductase: dapB (AABB28_15465). Alternatively: 2,3,4,5-Tetrahydrodipicolinate + NADP+ + H2O <=> (2S,4S)-4-Hydroxy-2,3,4,5-tetrahydrodipicolinate + NADPH + H+ (R04199, EC 1.17.1.8). Catalysed by 4-hydroxy-tetrahydrodipicolinate reductase: dapB.
5) 2,3,4,5-Tetrahydrodipicolinate <=> N-Succinyl-2-L-amino-6-oxoheptanedioate. Succinyl-CoA + 2,3,4,5-Tetrahydrodipicolinate + H2O <=> CoA + N-Succinyl-2-L-amino-6-oxoheptanedioate (R04365, EC 2.3.1.117). Catalysed by 2,3,4,5-tetrahydropyridine-2,6-dicarboxylate N-succinyltransferase: dapD (AABB28_16860).
6) N-Succinyl-2-L-amino-6-oxoheptanedioate <=> N-Succinyl-LL-2,6-diaminoheptanedioate. N-Succinyl-LL-2,6-diaminoheptanedioate + 2-Oxoglutarate <=> N-Succinyl-2-L-amino-6-oxoheptanedioate + L-Glutamate (R04475, EC 2.6.1.17). Catalysed by acetylornithine/N-succinyldiaminopimelate aminotransferase: AABB28_00960.
7) N-Succinyl-LL-2,6-diaminoheptanedioate <=> LL-2,6-Diaminoheptanedioate. Reaction R02734.
8) LL-2,6-Diaminoheptanedioate <=> meso-2,6-Diaminoheptanedioate (R02735, EC 5.1.1.7). Catalysed by diaminopimelate epimerase: dapF (AABB28_14665).
9) meso-2,6-Diaminoheptanedioate <=> L-Lysine. meso-2,6-Diaminoheptanedioate <=> L-Lysine + CO2 (R00451, EC 4.1.1.20). Catalysed by diaminopimelate decarboxylase: lysA (AABB28_11700).

## Reaction sequence 5 (genes listed for only part of it)
1) D-Glyceraldehyde 3-phosphate + Pyruvate <=> 1-Deoxy-D-xylulose 5-phosphate. Pyruvate + D-Glyceraldehyde 3-phosphate <=> 1-Deoxy-D-xylulose 5-phosphate + CO2 (R05636, EC 2.2.1.7). Catalysed by 1-deoxy-D-xylulose-5-phosphate synthase: dxs (AABB28_13310).
2) 1-Deoxy-D-xylulose 5-phosphate <=> 2-C-Methyl-D-erythritol 4-phosphate. 2-C-Methyl-D-erythritol 4-phosphate + NADP+ <=> 1-Deoxy-D-xylulose 5-phosphate + NADPH + H+ (R05688, EC 1.1.1.267). Catalysed by 1-deoxy-D-xylulose-5-phosphate reductoisomerase: dxr (AABB28_05625).
3) 2-C-Methyl-D-erythritol 4-phosphate <=> 4-(Cytidine 5'-diphospho)-2-C-methyl-D-erythritol. Reaction R05633.
4) 4-(Cytidine 5'-diphospho)-2-C-methyl-D-erythritol <=> 2-Phospho-4-(cytidine 5'-diphospho)-2-C-methyl-D-erythritol. Reaction R05634.
5) 2-Phospho-4-(cytidine 5'-diphospho)-2-C-methyl-D-erythritol <=> 2-C-Methyl-D-erythritol 2,4-cyclodiphosphate. Reaction R05637.
6) 2-C-Methyl-D-erythritol 2,4-cyclodiphosphate <=> 1-Hydroxy-2-methyl-2-butenyl 4-diphosphate. 2-C-Methyl-D-erythritol 2,4-cyclodiphosphate + 2 Reduced ferredoxin <=> 1-Hydroxy-2-methyl-2-butenyl 4-diphosphate + H2O + 2 Oxidized ferredoxin (R08689, EC 1.17.7.1). Catalysed by (E)-4-hydroxy-3-methylbut-2-enyl-diphosphate synthase: ispG (AABB28_03335). Alternatively: 1-Hydroxy-2-methyl-2-butenyl 4-diphosphate + H2O + Oxidized flavodoxin <=> 2-C-Methyl-D-erythritol 2,4-cyclodiphosphate + Reduced flavodoxin (R10859, EC 1.17.7.3). Catalysed by (E)-4-hydroxy-3-methylbut-2-enyl-diphosphate synthase: ispG.
7) 1-Hydroxy-2-methyl-2-butenyl 4-diphosphate <=> Isopentenyl diphosphate. 1-Hydroxy-2-methyl-2-butenyl 4-diphosphate + 2 Reduced ferredoxin + 2 H+ <=> Isopentenyl diphosphate + 2 Oxidized ferredoxin + H2O (R05884, EC 1.17.7.4). Catalysed by 4-hydroxy-3-methylbut-2-en-1-yl diphosphate reductase: ispH (AABB28_17345).
8) Isopentenyl diphosphate <=> Dimethylallyl diphosphate (R01123, EC 5.3.3.2). Catalysed by isopentenyl-diphosphate Delta-isomerase: idi (AABB28_12945).

## Reaction sequence 6
1) UMP <=> UDP. ATP + UMP <=> ADP + UDP (R00158, EC 2.7.4.22). Catalysed by uridylate kinase: pyrH (AABB28_05645).
2) UDP <=> UTP. ATP + UDP <=> ADP + UTP (R00156, EC 2.7.4.6). Catalysed by nucleoside-diphosphate kinase: ndk (AABB28_05995).
3) UTP <=> CTP. ATP + UTP + Ammonia <=> ADP + Orthophosphate + CTP (R00571, EC 6.3.4.2). Catalysed by CTP synthase: AABB28_08145. Alternatively: ATP + UTP + L-Glutamine + H2O <=> ADP + Orthophosphate + CTP + L-Glutamate (R00573, EC 6.3.4.2). Catalysed by CTP synthase: AABB28_08145.
4) CTP <=> CDP. ATP + CDP <=> ADP + CTP (R00570, EC 2.7.4.6). Catalysed by nucleoside-diphosphate kinase: ndk.

## Reaction sequence 7 (genes listed for only part of it)
1) Oxaloacetate <=> Phosphoenolpyruvate. ATP + Oxaloacetate <=> ADP + Phosphoenolpyruvate + CO2 (R00341, EC 4.1.1.49). Catalysed by phosphoenolpyruvate carboxykinase (ATP): AABB28_17435.
2) Phosphoenolpyruvate <=> 2-Phospho-D-glycerate. 2-Phospho-D-glycerate <=> Phosphoenolpyruvate + H2O (R00658, EC 4.2.1.11). Catalysed by enolase 1/2/3: eno (AABB28_03725).
3) 2-Phospho-D-glycerate <=> 3-Phospho-D-glycerate (R01518, EC 5.4.2.12). Catalysed by 2,3-bisphosphoglycerate-independent phosphoglycerate mutase: gpmI (AABB28_16910).
4) 3-Phospho-D-glycerate <=> 3-Phospho-D-glyceroyl phosphate. Reaction R01512.
5) 3-Phospho-D-glyceroyl phosphate <=> D-Glyceraldehyde 3-phosphate. Reaction R01061 or R01063.
6) D-Glyceraldehyde 3-phosphate <=> Glycerone phosphate (R01015, EC 5.3.1.1). Catalysed by triosephosphate isomerase (TIM): tpiA (AABB28_03145).
7) Glycerone phosphate + D-Glyceraldehyde 3-phosphate <=> D-Fructose 1,6-bisphosphate. Reaction R01068.
8) D-Fructose 1,6-bisphosphate <=> D-Fructose 6-phosphate. D-Fructose 1,6-bisphosphate + H2O <=> D-Fructose 6-phosphate + Orthophosphate (R00762, EC 3.1.3.11). Catalysed by fructose-1,6-bisphosphatase II / sedoheptulose-1,7-bisphosphatase: glpX (AABB28_09220).

## Reaction sequence 8 (genes listed for only part of it)
1) Phosphoenolpyruvate + D-Erythrose 4-phosphate <=> 2-Dehydro-3-deoxy-D-arabino-heptonate 7-phosphate. Reaction R01826.
2) 2-Dehydro-3-deoxy-D-arabino-heptonate 7-phosphate <=> 3-Dehydroquinate. 2-Dehydro-3-deoxy-D-arabino-heptonate 7-phosphate <=> 3-Dehydroquinate + Orthophosphate (R03083, EC 4.2.3.4). Catalysed by 3-dehydroquinate synthase: aroB (AABB28_05680).
3) 3-Dehydroquinate <=> 3-Dehydroshikimate. 3-Dehydroquinate <=> 3-Dehydroshikimate + H2O (R03084, EC 4.2.1.10). Catalysed by 3-dehydroquinate dehydratase II: aroQ (AABB28_05180).
4) 3-Dehydroshikimate <=> Shikimate. Reaction R02413.
5) Shikimate <=> Shikimate 3-phosphate. Reaction R02412.
6) Shikimate 3-phosphate <=> 5-O-(1-Carboxyvinyl)-3-phosphoshikimate. Phosphoenolpyruvate + Shikimate 3-phosphate <=> Orthophosphate + 5-O-(1-Carboxyvinyl)-3-phosphoshikimate (R03460, EC 2.5.1.19). Catalysed by 3-phosphoshikimate 1-carboxyvinyltransferase: aroA (AABB28_10045).
7) 5-O-(1-Carboxyvinyl)-3-phosphoshikimate <=> Chorismate. 5-O-(1-Carboxyvinyl)-3-phosphoshikimate <=> Chorismate + Orthophosphate (R01714, EC 4.2.3.5). Catalysed by chorismate synthase: aroC (AABB28_14610).

## Reaction sequence 9 (genes listed for only part of it)
1) L-Glutamate <=> N-Acetyl-L-glutamate. Reaction R00259.
2) N-Acetyl-L-glutamate <=> N-Acetyl-L-glutamate 5-phosphate. ATP + N-Acetyl-L-glutamate <=> ADP + N-Acetyl-L-glutamate 5-phosphate (R02649, EC 2.7.2.8). Catalysed by acetylglutamate kinase: argB (AABB28_15965).
3) N-Acetyl-L-glutamate 5-phosphate <=> N-Acetyl-L-glutamate 5-semialdehyde. N-Acetyl-L-glutamate 5-semialdehyde + Orthophosphate + NADP+ <=> N-Acetyl-L-glutamate 5-phosphate + NADPH + H+ (R03443, EC 1.2.1.38). Catalysed by N-acetyl-gamma-glutamyl-phosphate reductase: argC (AABB28_03550).
4) N-Acetyl-L-glutamate 5-semialdehyde <=> N-Acetylornithine. N-Acetylornithine + 2-Oxoglutarate <=> N-Acetyl-L-glutamate 5-semialdehyde + L-Glutamate (R02283, EC 2.6.1.11). Catalysed by acetylornithine/N-succinyldiaminopimelate aminotransferase: AABB28_00960.
5) N-Acetylornithine <=> L-Ornithine. N-Acetylornithine + H2O <=> Acetate + L-Ornithine (R00669, EC 3.5.1.16). Catalysed by acetylornithine deacetylase: argE (AABB28_07290).

## Reaction sequence 10 (genes listed for only part of it)
1) Uracil <=> 5,6-Dihydrouracil. 5,6-Dihydrouracil + NAD+ <=> Uracil + NADH + H+ (R00977, EC 1.3.1.1). Catalysed by dihydropyrimidine dehydrogenase (NAD+) subunit PreA: preA (AABB28_13270).
2) 5,6-Dihydrouracil <=> 3-Ureidopropionate. 5,6-Dihydrouracil + H2O <=> 3-Ureidopropionate (R02269, EC 3.5.2.2). Catalysed by dihydropyrimidinase: hydA (AABB28_05800), hydA (AABB28_13240).
3) 3-Ureidopropionate <=> beta-Alanine. Reaction R00905.
4) New starting compound: Thymine <=> (R)-5,6-Dihydrothymine. (R)-5,6-Dihydrothymine + NAD+ <=> Thymine + NADH + H+ (R11026, EC 1.3.1.1). Catalysed by dihydropyrimidine dehydrogenase (NAD+) subunit PreA: preA.
5) (R)-5,6-Dihydrothymine <=> (R)-3-Ureidoisobutyrate. (R)-5,6-Dihydrothymine + H2O <=> (R)-3-Ureidoisobutyrate (R03055, EC 3.5.2.2). Catalysed by dihydropyrimidinase: hydA.
6) (R)-3-Ureidoisobutyrate <=> (R)-3-Amino-2-methylpropanoate. Reaction R04666.

## Reaction sequence 11 (genes listed for only part of it)
1) Oxaloacetate + Acetyl-CoA <=> Citrate. Citrate + CoA <=> Acetyl-CoA + H2O + Oxaloacetate (R00351, EC 2.3.3.1). Catalysed by citrate synthase: AABB28_03595.
2) Citrate <=> Isocitrate. Citrate <=> cis-Aconitate + H2O (R01325, EC 4.2.1.3). Catalysed by aconitate hydratase A / 2-methylisocitrate dehydratase: acnA (AABB28_06795). Then: Isocitrate <=> cis-Aconitate + H2O (R01900, EC 4.2.1.3). Catalysed by aconitate hydratase A / 2-methylisocitrate dehydratase: acnA. Alternatively: Citrate <=> Isocitrate (R01324, EC 4.2.1.3). Catalysed by aconitate hydratase A / 2-methylisocitrate dehydratase: acnA.
3) Isocitrate <=> 2-Oxoglutarate. Reaction R01899 then R00268 or R00267 or R00709.

## Reaction sequence 12
1) beta-D-Glucose 6-phosphate <=> D-Glucono-1,5-lactone 6-phosphate. Reaction R02736 (zwf), as in step 1 of reaction sequence 2.
2) D-Glucono-1,5-lactone 6-phosphate <=> 6-Phospho-D-gluconate. Reaction R02035 (pgl), as in step 2 of reaction sequence 2.
3) 6-Phospho-D-gluconate <=> 2-Dehydro-3-deoxy-6-phospho-D-gluconate. 6-Phospho-D-gluconate <=> 2-Dehydro-3-deoxy-6-phospho-D-gluconate + H2O (R02036, EC 4.2.1.12). Catalysed by phosphogluconate dehydratase: edd (AABB28_06300).
4) 2-Dehydro-3-deoxy-6-phospho-D-gluconate <=> D-Glyceraldehyde 3-phosphate + Pyruvate (R05605, EC 4.1.2.14). Catalysed by 2-dehydro-3-deoxyphosphogluconate aldolase / (4S)-4-hydroxy-2-oxoglutarate aldolase: eda (AABB28_06305).

## Reaction sequence 13
1) Glycine + Lipoylprotein <=> [Protein]-S8-aminomethyldihydrolipoyllysine + CO2 (R03425, EC 1.4.4.2). Catalysed by glycine cleavage system P protein (glycine dehydrogenase): gcvP (AABB28_04615); glycine cleavage system P protein (glycine dehydrogenase) subunit 1: gcvPA (AABB28_13450).
2) [Protein]-S8-aminomethyldihydrolipoyllysine + Tetrahydrofolate <=> Dihydrolipoylprotein + 5,10-Methylenetetrahydrofolate + Ammonia (R04125, EC 2.1.2.10). Catalysed by glycine cleavage system T protein (aminomethyltransferase): gcvT (AABB28_04605).
3) Dihydrolipoylprotein <=> Lipoylprotein. Dihydrolipoylprotein + NAD+ <=> Lipoylprotein + NADH + H+ (R03815, EC 1.8.1.4). Catalysed by dihydrolipoyl dehydrogenase: lpdA (AABB28_03425), lpdA (AABB28_07610), lpdA (AABB28_11455).
4) From the substrate of step 2: Glycine + Tetrahydrofolate <=> Ammonia + 5,10-Methylenetetrahydrofolate. Glycine + Tetrahydrofolate + NAD+ <=> 5,10-Methylenetetrahydrofolate + Ammonia + CO2 + NADH + H+ (R01221, EC 1.4.1.27). Catalysed by glycine cleavage system P protein (glycine dehydrogenase): gcvP; glycine cleavage system P protein (glycine dehydrogenase) subunit 1: gcvPA; dihydrolipoyl dehydrogenase: lpdA; glycine cleavage system T protein (aminomethyltransferase): gcvT; glycine cleavage system H protein: gcvH (AABB28_04610).

## Reaction sequence 14
1) D-Glucose 1-phosphate <=> dTDP-glucose. dTTP + D-Glucose 1-phosphate <=> Diphosphate + dTDP-glucose (R02328, EC 2.7.7.24). Catalysed by glucose-1-phosphate thymidylyltransferase: rfbA (AABB28_15605).
2) dTDP-glucose <=> dTDP-4-oxo-6-deoxy-D-glucose. dTDP-glucose <=> dTDP-4-oxo-6-deoxy-D-glucose + H2O (R06513, EC 4.2.1.46). Catalysed by dTDP-glucose 4,6-dehydratase: rfbB (AABB28_15595).
3) dTDP-4-oxo-6-deoxy-D-glucose <=> dTDP-4-dehydro-beta-L-rhamnose (R06514, EC 5.1.3.13). Catalysed by dTDP-4-dehydrorhamnose 3,5-epimerase: rfbC (AABB28_15590).
4) dTDP-4-dehydro-beta-L-rhamnose <=> dTDP-L-rhamnose. dTDP-L-rhamnose + NADP+ <=> dTDP-4-dehydro-beta-L-rhamnose + NADPH + H+ (R02777, EC 1.1.1.133). Catalysed by dTDP-4-dehydrorhamnose reductase: rfbD (AABB28_15600).

## Reaction sequence 15
1) Octanoyl-[acp] <=> [Lipoyl-carrier protein E2]-N6-octanoyl-L-lysine. Octanoyl-[acp] + Lipoyl-carrier protein E2 <=> [Lipoyl-carrier protein E2]-N6-octanoyl-L-lysine + Acyl-carrier protein (R12427, EC 2.3.1.181). Catalysed by lipoyl(octanoyl) transferase: lipB (AABB28_02450).
2) [Lipoyl-carrier protein E2]-N6-octanoyl-L-lysine <=> Enzyme N6-(dihydrolipoyl)lysine. [Lipoyl-carrier protein E2]-N6-octanoyl-L-lysine + [Fe-S] cluster scaffold protein carrying a [4Fe-4S]2+ cluster + 2 S-Adenosyl-L-methionine + 2 Reduced [2Fe-2S] ferredoxin + 8 H+ <=> Enzyme N6-(dihydrolipoyl)lysine + [Fe-S] cluster scaffold protein + 2 Hydrogen sulfide + 4 Fe2+ + 2 L-Methionine + 2 5'-Deoxyadenosine + 2 Oxidized [2Fe-2S] ferredoxin (R12423, EC 2.8.1.8). Catalysed by lipoyl synthase: lipA (AABB28_05535).
3) From the substrate of step 1: Octanoyl-[acp] <=> [Glycine cleavage system H]-N6-octanoyl-L-lysine. Octanoyl-[acp] + Glycine cleavage system H <=> [Glycine cleavage system H]-N6-octanoyl-L-lysine + Acyl-carrier protein (R12428, EC 2.3.1.181). Catalysed by lipoyl(octanoyl) transferase: lipB.
4) [Glycine cleavage system H]-N6-octanoyl-L-lysine <=> Dihydrolipoylprotein. [Glycine cleavage system H]-N6-octanoyl-L-lysine + [Fe-S] cluster scaffold protein carrying a [4Fe-4S]2+ cluster + 2 S-Adenosyl-L-methionine + 2 Reduced [2Fe-2S] ferredoxin + 8 H+ <=> Dihydrolipoylprotein + [Fe-S] cluster scaffold protein + 2 Hydrogen sulfide + 4 Fe2+ + 2 L-Methionine + 2 5'-Deoxyadenosine + 2 Oxidized [2Fe-2S] ferredoxin (R12424, EC 2.8.1.8). Catalysed by lipoyl synthase: lipA.

## Reaction sequence 16 (genes listed for only part of it)
1) 3-Methyl-2-oxobutanoic acid + Acetyl-CoA <=> alpha-Isopropylmalate. Reaction R01213.
2) alpha-Isopropylmalate => (2R,3S)-3-Isopropylmalate. alpha-Isopropylmalate <=> 2-Isopropylmaleate + H2O (R03968, EC 4.2.1.33). Catalysed by 3-isopropylmalate/(R)-2-methylmalate dehydratase large subunit: leuC (AABB28_10955); 3-isopropylmalate/(R)-2-methylmalate dehydratase small subunit: leuD (AABB28_10950). Then: (2R,3S)-3-Isopropylmalate <=> 2-Isopropylmaleate + H2O (R04001, EC 4.2.1.33). Catalysed by 3-isopropylmalate/(R)-2-methylmalate dehydratase large subunit: leuC; 3-isopropylmalate/(R)-2-methylmalate dehydratase small subunit: leuD.
3) (2R,3S)-3-Isopropylmalate <=> 4-Methyl-2-oxopentanoate. (2R,3S)-3-Isopropylmalate + NAD+ <=> (2S)-2-Isopropyl-3-oxosuccinate + NADH + H+ (R04426, EC 1.1.1.85). Catalysed by 3-isopropylmalate dehydrogenase: leuB (AABB28_10935). Then: 4-Methyl-2-oxopentanoate + CO2 <=> (2S)-2-Isopropyl-3-oxosuccinate (R01652). Non-enzymatic.

## Reaction sequence 17 (genes listed for only part of it)
1) D-Glucose 1-phosphate <=> UDP-glucose. Reaction R00289.
2) UDP-glucose <=> Amylose. Reaction R00292.
3) From the substrate of step 1: D-Glucose 1-phosphate <=> ADP-glucose. ATP + D-Glucose 1-phosphate <=> Diphosphate + ADP-glucose (R00948, EC 2.7.7.27). Catalysed by glucose-1-phosphate adenylyltransferase: glgC (AABB28_01995).
4) ADP-glucose <=> Amylose. ADP-glucose + Amylose <=> ADP + Amylose (R02421, EC 2.4.1.21). Catalysed by starch synthase: glgA (AABB28_02000).
5) Amylose <=> Starch (R02110, EC 2.4.1.18). Catalysed by 1,4-alpha-glucan branching enzyme: glgB (AABB28_01990).

## Reaction sequence 18
1) L-Serine <=> O-Acetyl-L-serine. L-Serine + Acetyl-CoA <=> O-Acetyl-L-serine + CoA (R00586, EC 2.3.1.30). Catalysed by serine O-acetyltransferase: cysE (AABB28_06470).
2) O-Acetyl-L-serine + Hydrogen sulfide <=> L-Cysteine. O-Acetyl-L-serine + Hydrogen sulfide <=> L-Cysteine + Acetate (R00897, EC 2.5.1.47). Catalysed by cysteine synthase: AABB28_04340.

## Reaction sequence 19 (genes listed for only part of it)
1) Dimethylallyl diphosphate + Isopentenyl diphosphate <=> Geranyl diphosphate. Dimethylallyl diphosphate + Isopentenyl diphosphate <=> Diphosphate + Geranyl diphosphate (R01658, EC 2.5.1.1). Catalysed by farnesyl diphosphate synthase: AABB28_13315.
2) Geranyl diphosphate + Isopentenyl diphosphate <=> trans,trans-Farnesyl diphosphate. Geranyl diphosphate + Isopentenyl diphosphate <=> Diphosphate + trans,trans-Farnesyl diphosphate (R02003, EC 2.5.1.10). Catalysed by farnesyl diphosphate synthase: AABB28_13315.
3) trans,trans-Farnesyl diphosphate + Isopentenyl diphosphate <=> Geranylgeranyl diphosphate. Reaction R02061.

## Reaction sequence 20 (genes listed for only part of it)
1) IMP <=> N6-(1,2-Dicarboxyethyl)-AMP. Reaction R01135.
2) N6-(1,2-Dicarboxyethyl)-AMP <=> AMP. N6-(1,2-Dicarboxyethyl)-AMP <=> Fumarate + AMP (R01083, EC 4.3.2.2). Catalysed by adenylosuccinate lyase: purB (AABB28_06745).
3) AMP => ADP. Reaction R00127 or R00333.
4) ADP <=> ATP. ATP + NDP <=> ADP + Nucleoside triphosphate (R00331, EC 2.7.4.6). Catalysed by nucleoside-diphosphate kinase: ndk.

## Reaction sequence 21 (genes listed for only part of it)
1) L-Glutamate <=> L-Glutamyl 5-phosphate. ATP + L-Glutamate <=> ADP + L-Glutamyl 5-phosphate (R00239, EC 2.7.2.11). Catalysed by glutamate 5-kinase: proB (AABB28_04850), proB (AABB28_16150).
2) L-Glutamyl 5-phosphate <=> L-Glutamate 5-semialdehyde. Reaction R03313.
3) L-Glutamate 5-semialdehyde <=> (S)-1-Pyrroline-5-carboxylate. L-Glutamate 5-semialdehyde <=> (S)-1-Pyrroline-5-carboxylate + H2O (R03314). Non-enzymatic.
4) (S)-1-Pyrroline-5-carboxylate <=> L-Proline. L-Proline + NADP+ <=> (S)-1-Pyrroline-5-carboxylate + NADPH + H+ (R01251, EC 1.5.1.2). Catalysed by pyrroline-5-carboxylate reductase: proC (AABB28_16145).

## Reaction sequence 22
1) L-Proline <=> (S)-1-Pyrroline-5-carboxylate. L-Proline + Quinone <=> (S)-1-Pyrroline-5-carboxylate + Hydroquinone (R01253, EC 1.5.5.2). Catalysed by RHH-type transcriptional regulator, proline utilization regulon repressor / proline dehydrogenase / delta 1-pyrroline-5-carboxylate dehydrogenase: putA (AABB28_00235).
2) (S)-1-Pyrroline-5-carboxylate <=> L-Glutamate 5-semialdehyde. L-Glutamate 5-semialdehyde <=> (S)-1-Pyrroline-5-carboxylate + H2O (R03314). Non-enzymatic.
3) L-Glutamate 5-semialdehyde <=> L-Glutamate. L-Glutamate 5-semialdehyde + NADP+ + H2O <=> L-Glutamate + NADPH + H+ (R13148, EC 1.2.1.88). Catalysed by RHH-type transcriptional regulator, proline utilization regulon repressor / proline dehydrogenase / delta 1-pyrroline-5-carboxylate dehydrogenase: putA.

## Reaction sequence 23
1) 5-Phospho-alpha-D-ribose 1-diphosphate <=> 1-(5-Phospho-D-ribosyl)-ATP. 1-(5-Phospho-D-ribosyl)-ATP + Diphosphate <=> ATP + 5-Phospho-alpha-D-ribose 1-diphosphate (R01071, EC 2.4.2.17). Catalysed by ATP phosphoribosyltransferase: hisG (AABB28_17730).
2) 1-(5-Phospho-D-ribosyl)-ATP <=> Phosphoribosyl-AMP. 1-(5-Phospho-D-ribosyl)-ATP + H2O <=> Phosphoribosyl-AMP + Diphosphate (R04035, EC 3.6.1.31). Catalysed by phosphoribosyl-ATP pyrophosphohydrolase: AABB28_07965.
3) Phosphoribosyl-AMP <=> 5-(5-Phospho-D-ribosylaminoformimino)-1-(5-phosphoribosyl)-imidazole-4-carboxamide. Phosphoribosyl-AMP + H2O <=> 5-(5-Phospho-D-ribosylaminoformimino)-1-(5-phosphoribosyl)-imidazole-4-carboxamide (R04037, EC 3.5.4.19). Catalysed by phosphoribosyl-AMP cyclohydrolase: hisI (AABB28_04995).
4) 5-(5-Phospho-D-ribosylaminoformimino)-1-(5-phosphoribosyl)-imidazole-4-carboxamide <=> N-(5'-Phospho-D-1'-ribulosylformimino)-5-amino-1-(5''-phospho-D-ribosyl)-4-imidazolecarboxamide (R04640, EC 5.3.1.16). Catalysed by phosphoribosylformimino-5-aminoimidazole carboxamide ribotide isomerase: hisA (AABB28_07955).

Name of this pathway: Metabolic pathways - Yoonia algicola
KEGG pathway yag01100
Class: Pathway map
